Pathway: Glycolysis / Gluconeogenesis - Methanosarcina sp. 795
KEGG pathway metw00010
Organism: Methanosarcina sp. 795 (Prokaryotes > Archaea > Methanobacteriota > Methanosarcina)
Derived from the reference map by orthology, which does not show that the pathway is active here.
Only part of this genome's gene assignments is listed here.
Class: Metabolism > Carbohydrate metabolism

Glycolysis is the process of converting glucose into pyruvate and generating small amounts of ATP (energy) and NADH (reducing power). It is a central pathway that produces important precursor metabolites: six-carbon compounds of glucose-6P and fructose-6P and three-carbon compounds of glycerone-P, glyceraldehyde-3P, glycerate-3P, phosphoenolpyruvate, and pyruvate. Acetyl-CoA, another important precursor metabolite, is produced by oxidative decarboxylation of pyruvate. When the enzyme genes of this pathway are examined in completely sequenced genomes, the reaction steps of three-carbon compounds from glycerone-P to pyruvate form a conserved core module, which is found in almost all organisms and which sometimes contains operon structures in bacterial genomes. Gluconeogenesis is a synthesis pathway of glucose from noncarbohydrate precursors. It is essentially a reversal of glycolysis with minor variations of alternative paths.

## Reactions
  alpha-D-Glucose => alpha-D-Glucose 6-phosphate. alpha-D-Glucose + ADP <=> alpha-D-Glucose 6-phosphate + AMP (R09085, EC 2.7.1.147). Catalysed by ADP-dependent phosphofructokinase/glucokinase: AAY43_08490.
  alpha-D-Glucose 6-phosphate <=> D-Fructose 6-phosphate (R13199, EC 5.3.1.9). Catalysed by glucose-6-phosphate isomerase, archaeal: AAY43_07895.
  D-Fructose 6-phosphate => D-Fructose 1,6-bisphosphate. ADP + D-Fructose 6-phosphate <=> AMP + D-Fructose 1,6-bisphosphate (R05805, EC 2.7.1.146). Catalysed by ADP-dependent phosphofructokinase/glucokinase: AAY43_08490.
  Glycerone phosphate <=> D-Glyceraldehyde 3-phosphate. D-Glyceraldehyde 3-phosphate <=> Glycerone phosphate (R01015, EC 5.3.1.1). Catalysed by triosephosphate isomerase (TIM): AAY43_02880.
  2-Phospho-D-glycerate <=> Phosphoenolpyruvate. 2-Phospho-D-glycerate <=> Phosphoenolpyruvate + H2O (R00658, EC 4.2.1.11). Catalysed by enolase 1/2/3: eno (AAY43_10975).
  Pyruvate <=> Acetyl-CoA. 2 Reduced ferredoxin + Acetyl-CoA + CO2 + 2 H+ <=> 2 Oxidized ferredoxin + Pyruvate + CoA (R01196, EC 1.2.7.1, 1.2.7.11). Catalysed by pyruvate ferredoxin oxidoreductase alpha subunit: porA (AAY43_03210); pyruvate ferredoxin oxidoreductase beta subunit: AAY43_03205; 2-oxoglutarate/2-oxoacid ferredoxin oxidoreductase subunit alpha: AAY43_06825.
  beta-D-Glucose <=> beta-D-Glucose 6-phosphate. beta-D-Glucose + ADP <=> beta-D-Glucose 6-phosphate + AMP (R09086, EC 2.7.1.147). Catalysed by ADP-dependent phosphofructokinase/glucokinase: AAY43_08490.
  alpha-D-Glucose 6-phosphate <=> beta-D-Glucose 6-phosphate (R02739, EC 5.3.1.9). Catalysed by glucose-6-phosphate isomerase, archaeal: AAY43_07895.
  alpha-D-Glucose 6-phosphate <=> beta-D-Fructose 6-phosphate (R02740, EC 5.3.1.9). Catalysed by glucose-6-phosphate isomerase, archaeal: AAY43_07895.
  Pyruvate <=> Phosphoenolpyruvate. ATP + Pyruvate + Orthophosphate <=> AMP + Phosphoenolpyruvate + Diphosphate (R00206, EC 2.7.9.1). Catalysed by pyruvate, orthophosphate dikinase: AAY43_04685.

## Modules complete in this genome
  Glycolysis, core module involving three-carbon compounds (M00002)
  Glycolysis (Embden-Meyerhof pathway), glucose => pyruvate (M00001)
